# Nitrogen cycle - Desulfovibrio mangrovi
KEGG pathway psyf01310
Organism: Desulfovibrio mangrovi (Prokaryotes > Bacteria > Thermodesulfobacteriota > Desulfovibrio)
Derived from the reference map by orthology, which does not show that the pathway is active here.
Only part of this genome's gene assignments is listed here.
Class: Pathway map

This map is essentially the same as map00910 Nitrogen metabolism, but an emphasis here is how chemical compounds are transformed as a biogeochemical cycle and how different microorganisms are involved in specific transformation processes represented by KEGG module M numbers. They include: nitrogen fixation of converting atmospheric nitrogen to ammonia by diazotrophs, such as Rhizobium and Klebsiella, nitrification or oxidation of ammonia to nitrite and nitrate by denitrifying bacteria, such as Nitrosospira, denitrification or reduction of nitrate ultimately to molecular nitrogen by denitrifying bacteria, such as Pseudomonas, dissimilatory nitrate reduction from nitrate to ammonia by many bacteria including Enterobacteria, and annamox or anaerobic ammonium oxidation for conversion of nitrite and ammonium ion directly to molecular nitrogen by certain Planctomycetota. In the nitrogen cycle, eukaryotes are involved only in the energy-consuming assimilatory nitrate reduction. More details of organism groups responsible for each transformation step can be viewed from Taxonomy mapping.

Reactions:
* Nitrogen => Ammonia. 16 ATP + Nitrogen + 8 Reduced ferredoxin + 8 H+ + 16 H2O <=> 16 Orthophosphate + 16 ADP + 8 Oxidized ferredoxin + 2 Ammonia + Hydrogen (R05185, EC 1.18.6.1). Catalysed by nitrogenase molybdenum-iron protein alpha chain: nifD (N1030_07235); nitrogenase iron protein NifH: nifH (N1030_07220); nitrogenase molybdenum-iron protein beta chain: nifK (N1030_07240).
* Hydroxylamine => Nitrite. Hydroxylamine + H2O + 4 Ferricytochrome c <=> Nitrite + 4 Ferrocytochrome c + 5 H+ (R10164, EC 1.7.2.6). Catalysed by hydroxylamine dehydrogenase: N1030_04880.
* Nitrite => Ammonia. Ammonia + 2 H2O + 6 Ferricytochrome c <=> Nitrite + 6 Ferrocytochrome c + 6 H+ (R05712, EC 1.7.2.2). Catalysed by nitrite reductase (cytochrome c-552): N1030_04905; cytochrome c nitrite reductase small subunit: N1030_04910.

Modules complete in this genome:
* Nitrogen fixation, nitrogen => ammonia (M00175)
